Pyruvate metabolism in Saccharomyces cerevisiae
Subsystem of Saccharomyces_cerevisiae_(baker's_yeast)_SEED_model (yw595/SEED), a genome-scale metabolic model of Saccharomyces cerevisiae. It holds 6 reactions and 7 genes.
The model file names no subsystems; reactions are grouped by the subsystem or pathway that their identifiers have in BiGG, VMH, KEGG or MetaCyc, so a group may be only a fragment of its pathway.

- H2O + Acetyl-CoA → CoA + Acetate + H+ in the cytosol. Acetyl-CoA hydrolase (EC 3.1.2.1), encoded by ACH1.
- H2O + NAD + L-Lactaldehyde ⇌ NADH + 2 H+ + L-Lactate in the cytosol. (S)-lactaldehyde:NAD+ oxidoreductase (EC 1.2.1.22), encoded by ALD5.
- 2 Cytochrome c3+ + L-Lactate ⇌ Pyruvate + 2 H+ + 2 Cytochrome c2+ in the cytosol. (S)-Lactate:ferricytochrome-c 2-oxidoreductase (EC 1.1.2.3), encoded by CYB2.
- H2O + Acetyl-CoA + Glyoxalate → CoA + H+ + L-Malate in the cytosol. L-Malate glyoxylate-lyase (CoA-acetylating) (EC 4.1.3.2), encoded by (DAL7) or (MLS1).
- NADP + L-Malate → NADPH + CO2 + Pyruvate in the cytosol. (S)-Malate:NADP+ oxidoreductase(oxaloacetate-decarboxylating) (EC 1.1.1.39), encoded by MAE1.
- (R)-S-Lactoylglutathione ⇌ GSH + 2-Oxopropanal in the cytosol. (R)-S-Lactoylglutathione methylglyoxal-lyase (isomerizing) (EC 4.4.1.5), encoded by GLO1.